KBase model GCF_000177535.2: Alanine, aspartate and glutamate metabolism
Organism: Corynebacterium resistens DSM 45100
12 reactions and 14 genes.
The model file names no subsystems; reactions are grouped by the subsystem or pathway that their identifiers have in BiGG, VMH, KEGG or MetaCyc, so a group may be only a fragment of its pathway.

1. (S)-1-pyrroline-5-carboxylate:NAD+ oxidoreductase (rxn00503_c0), EC 1.5.1.12
   2 H2O + NAD + 1-Pyrroline-5-carboxylate <=> NADH + L-Glutamate + H+  (cytosol)
   Genes: CRES_RS01935

2. L-glutamine:D-fructose-6-phosphate isomerase (deaminating) (rxn00555_c0), EC 2.6.1.16
   L-Glutamine + D-fructose-6-phosphate <=> L-Glutamate + D-Glucosamine phosphate  (cytosol)
   Genes: CRES_RS09415

3. L-Glutamate:ammonia ligase (ADP-forming) (rxn00187_c0), EC 6.3.1.2
   ATP + NH3 + L-Glutamate => ADP + Phosphate + L-Glutamine + H+  (cytosol)
   Genes: CRES_RS03725 and CRES_RS03815

4. L-Glutamine amidohydrolase (rxn00189_c0), EC 3.5.1.2, 3.5.1.38, 6.3.5.4
   H2O + L-Glutamine => NH3 + L-Glutamate  (cytosol)
   Genes: CRES_RS04380

5. L-Glutamate:NADP+ oxidoreductase (deaminating) (rxn00184_c0), EC 1.4.1.3, 1.4.1.4
   H2O + NADP + L-Glutamate <=> NADPH + NH3 + 2-Oxoglutarate + H+  (cytosol)
   Genes: CRES_RS06610

6. L-Aspartate:2-oxoglutarate aminotransferase (rxn00260_c0), EC 2.6.1.1
   2-Oxoglutarate + L-Aspartate <=> L-Glutamate + Oxaloacetate  (cytosol)
   Genes: CRES_RS03755

7. L-Glutamate:NADP+ oxidoreductase (transaminating) (rxn00085_c0), EC 1.4.1.13
   NADP + 2 L-Glutamate <=> NADPH + 2-Oxoglutarate + L-Glutamine + H+  (cytosol)
   Genes: CRES_RS02500 and CRES_RS02505

8. Succinate-semialdehyde:NAD+ oxidoreductase (rxn00508_c0), EC 1.2.1.16, 1.2.1.24
   H2O + NAD + 4-Oxobutanoate => NADH + Succinate + 2 H+  (cytosol)
   Genes: CRES_RS09105

9. L-Asparagine amidohydrolase (rxn00342_c0), EC 3.5.1.1, 3.5.1.38
   H2O + L-Asparagine <=> NH3 + L-Aspartate  (cytosol)
   Genes: CRES_RS04150

10. L-Citrulline:L-aspartate ligase (AMP-forming) (rxn01434_c0), EC 6.3.4.5
   ATP + L-Aspartate + Citrulline <=> PPi + AMP + 2 H+ + L-Argininosuccinate  (cytosol)
   Genes: CRES_RS04860

11. 2-(Nomega-L-arginino)succinate arginine-lyase (fumarate-forming) (rxn00802_c0), EC 4.3.2.1
   L-Argininosuccinate <=> L-Arginine + Fumarate  (cytosol)
   Genes: CRES_RS04865

12. L-Aspartate ammonia-lyase (rxn00347_c0), EC 3.5.1.38, 4.3.1.1
   L-Aspartate <=> NH3 + Fumarate  (cytosol)
   Genes: CRES_RS05305

Genes: CRES_RS04865, CRES_RS09415, CRES_RS01935, CRES_RS09105, CRES_RS03725, CRES_RS03815, CRES_RS04380, CRES_RS06610, CRES_RS03755, CRES_RS04860, CRES_RS02500, CRES_RS02505, CRES_RS04150, CRES_RS05305